Purine metabolism in Eubacterium sp. CAG:786
Subsystem of 1262893.0 (lanl/friendlyNets), a genome-scale metabolic model of Eubacterium sp. CAG:786. It holds 53 reactions and 33 genes.
The model file names no subsystems; reactions are grouped by the subsystem or pathway that their identifiers have in BiGG, VMH, KEGG or MetaCyc, so a group may be only a fragment of its pathway.

1. XTP pyrophosphohydrolase, EC 3.6.1.-, 3.6.1.19, 3.6.1.66
   XTP + H2O -> XMP + PPi + 2 H+  (cytosol)
   Genes: CCY18003.1

2. Xanthosine-5'-phosphate:L-glutamine amido-ligase (AMP-forming), EC 6.3.5.2
   H2O + ATP + L-Glutamine + XMP -> PPi + AMP + L-Glutamate + 3 H+ + GMP  (cytosol)
   Genes: CCY17734.1 or CCY17734.1

3. Guanosine 5'-monophosphate phosphohydrolase, EC 3.1.3.5
   GMP + H2O -> Guanosine + Phosphate  (cytosol)
   Genes: CCY17779.1

4. guanosine:phosphate alpha-D-ribosyltransferase, EC 2.4.2.1, 2.4.2.15
   Phosphate + Guanosine <-> Guanine + Ribose 1-phosphate  (cytosol)
   Genes: CCY20724.1

5. GMP:diphosphate 5-phospho-alpha-D-ribosyltransferase, EC 2.4.2.22, 2.4.2.7, 2.4.2.8
   PRPP + Guanine -> PPi + H+ + GMP  (cytosol)
   Genes: CCY20828.1

6. ATP:GMP phosphotransferase, EC 2.7.4.8
   ATP + H+ + GMP <-> ADP + GDP  (cytosol)
   Genes: CCY20825.1

7. Deoxyguanosine:orthophosphate ribosyltransferase, EC 2.4.2.1, 2.4.2.4
   Phosphate + Deoxyguanosine <-> Guanine + deoxyribose-1-phosphate  (cytosol)
   Genes: CCY20724.1

8. Deoxyadenosine:orthophosphate ribosyltransferase, EC 2.4.2.1
   Deoxyadenosine + Phosphate <-> Adenine + deoxyribose-1-phosphate  (cytosol)
   Genes: CCY20724.1

9. Adenosine:phosphate alpha-D-ribosyltransferase, EC 2.4.2.1
   Phosphate + Adenosine <-> Adenine + Ribose 1-phosphate  (cytosol)
   Genes: CCY20724.1

10. AMP phosphoribohydrolase, EC 3.2.2.4
   ribose-5-phosphate + Adenine -> H2O + AMP  (cytosol)

11. inosine:phosphate alpha-D-ribosyltransferase, EC 2.4.2.1, 2.4.2.15
   Phosphate + Inosine <-> Ribose 1-phosphate + HYXN  (cytosol)
   Genes: CCY20724.1

12. IMP:diphosphate phospho-D-ribosyltransferase, EC 2.4.2.8
   PRPP + HYXN -> PPi + H+ + IMP  (cytosol)
   Genes: CCY20828.1

13. IMP:L-aspartate ligase (GDP-forming), EC 6.3.4.4
   GTP + L-Aspartate + IMP -> Phosphate + GDP + 2 H+ + Adenylosuccinate  (cytosol)
   Genes: CCY18921.1

14. N6-(1,2-dicarboxyethyl)AMP AMP-lyase (fumarate-forming), EC 4.3.2.2
   Adenylosuccinate <-> Fumarate + AMP  (cytosol)
   Genes: CCY16934.1 or CCY16934.1

15. 1-(5'-Phosphoribosyl)-5-amino-4-(N-succinocarboxamide)-imidazole AMP-lyase, EC 4.3.2.2
   SAICAR <-> H+ + Fumarate + AICAR  (cytosol)
   Genes: CCY16934.1

16. 10-Formyltetrahydrofolate:5'-phosphoribosyl-5-amino-4-imidazolecarboxamide formyltransferase, EC 2.1.2.3
   10-Formyltetrahydrofolate + AICAR <-> Tetrahydrofolate + FAICAR  (cytosol)
   Genes: CCY17733.1

17. 10-Formyltetrahydrofolate:5'-phosphoribosylglycinamide formyltransferase, EC 2.1.2.2
   10-Formyltetrahydrofolate + GAR <-> H+ + Tetrahydrofolate + N-Formyl-GAR  (cytosol)
   Genes: CCY17730.1

18. 5'-Phosphoribosylformylglycinamide:L-glutamine amido-ligase (ADP-forming), EC 6.3.5.3
   H2O + ATP + L-Glutamine + N-Formyl-GAR -> ADP + Phosphate + L-Glutamate + H+ + 5'-Phosphoribosylformylglycinamidine  (cytosol)
   Genes: CCY17469.1 and CCY17469.1

19. 2-(Formamido)-N1-(5-phosphoribosyl)acetamidine cyclo-ligase (ADP-forming), EC 6.3.3.1
   5'-Phosphoribosylformylglycinamidine + ATP -> AIR + ADP + Phosphate + H+  (cytosol)
   Genes: CCY17728.1

20. IMP 1,2-hydrolase (decyclizing), EC 2.1.2.3, 3.5.4.10
   H2O + IMP <-> FAICAR  (cytosol)
   Genes: CCY17732.1

21. Inosine 5'-monophosphate phosphohydrolase, EC 3.1.3.5, 3.1.3.99
   H2O + IMP -> Phosphate + Inosine  (cytosol)
   Genes: CCY17779.1

22. IMP:NAD+ oxidoreductase, EC 1.1.1.205
   H2O + NAD + IMP <-> NADH + H+ + XMP  (cytosol)
   Genes: CCY20049.1

23. Xanthosine 5'-phosphate phosphohydrolase, EC 3.1.3.5
   H2O + XMP -> Xanthosine + Phosphate  (cytosol)
   Genes: CCY17779.1

24. Xanthosine:orthophosphate ribosyltransferase, EC 2.4.2.-, 2.4.2.1
   Phosphate + Xanthosine <-> XAN + Ribose 1-phosphate  (cytosol)
   Genes: CCY20724.1

25. XMP:pyrophosphate phosphoribosyltransferase, EC 2.4.2.22, 2.4.2.8
   XAN + PRPP -> PPi + H+ + XMP  (cytosol)
   Genes: CCY17183.1

26. Deoxyinosine:orthophosphate ribosyltransferase, EC 2.4.2.1, 2.4.2.4
   Deoxyinosine + Phosphate <-> HYXN + deoxyribose-1-phosphate  (cytosol)
   Genes: CCY20724.1

27. guanosine-3',5'-bis(diphosphate) 3'-diphosphohydrolase, EC 3.1.7.2
   Guanosine 3',5'-bis(diphosphate) + H2O -> GDP + PPi  (cytosol)
   Genes: CCY16931.1

28. Inosine 5'-triphosphate pyrophosphohydrolase, EC 3.6.1.-, 3.6.1.19, 3.6.1.8
   ITP + H2O -> PPi + 2 H+ + IMP  (cytosol)
   Genes: CCY18003.1

29. ATP:AMP phosphotransferase, EC 2.7.4.3
   ATP + AMP + H+ <-> 2 ADP  (cytosol)
   Genes: CCY16854.1

30. 2'-Deoxyguanosine 5'-triphosphate:oxydized-thioredoxin 2'-oxidoreductase, EC 1.17.4.2
   GTP + trdrd -> H2O + dGTP + trdox  (cytosol)
   Genes: CCY17092.1 or CCY17018.1 or CCY18049.1

31. dGTP:pyruvate 2-O-phosphotransferase, EC 2.7.1.40
   dGTP + Pyruvate <-> dGDP + Phosphoenolpyruvate + H+  (cytosol)
   Genes: CCY19787.1

32. dATP:pyruvate 2-O-phosphotransferase, EC 2.7.1.40
   Pyruvate + dATP <-> Phosphoenolpyruvate + H+ + dADP  (cytosol)
   Genes: CCY19787.1

33. ATP:dAMP phosphotransferase, EC 2.7.4.11, 2.7.4.3
   dAMP + ATP + H+ <-> ADP + dADP  (cytosol)
   Genes: CCY16854.1

34. ATP:(d)GMP phosphotransferase, EC 2.7.4.12, 2.7.4.8
   ATP + H+ + dGMP <-> ADP + dGDP  (cytosol)
   Genes: CCY20825.1

35. 2'-Deoxyguanosine 5'-triphosphate diphosphohydrolase, EC 3.6.1.-, 3.6.1.19
   H2O + dGTP -> PPi + 2 H+ + dGMP  (cytosol)
   Genes: CCY17388.1

36. 2'-Deoxyguanosine 5'-monophosphate phosphohydrolase, EC 3.1.3.5
   dGMP + H2O -> Deoxyguanosine + Phosphate  (cytosol)
   Genes: CCY17779.1

37. 5-phosphoribosylamine:diphosphate phospho-alpha-D-ribosyltransferase (glutamate-amidating), EC 2.4.2.14
   H2O + L-Glutamine + PRPP -> 5-Phosphoribosylamine + PPi + L-Glutamate + H+  (cytosol)
   Genes: CCY17727.1 or CCY17726.1

38. 5-Phospho-D-ribosylamine:glycine ligase (ADP-forming), EC 6.3.4.13
   ATP + Glycine + 5-Phosphoribosylamine -> ADP + Phosphate + H+ + GAR  (cytosol)
   Genes: CCY17443.1

39. Adenosine 5'-monophosphate phosphohydrolase, EC 3.1.3.5
   H2O + AMP -> Adenosine + Phosphate  (cytosol)
   Genes: CCY17779.1

40. 5-carboxyamino-1-(5-phospho-D-ribosyl)imidazole carboxymutase, EC 5.4.99.18
   5-phosphoribosyl-5-carboxyaminoimidazole <-> 5'-Phosphoribosyl-4-carboxy-5-aminoimidazole  (cytosol)
   Genes: CCY17724.1

41. 1-(5-Phosphoribosyl)-5-amino-4-carboxyimidazole:L-aspartate ligase (ADP-forming), EC 6.3.2.6
   5'-Phosphoribosyl-4-carboxy-5-aminoimidazole + ATP + L-Aspartate -> SAICAR + ADP + Phosphate + H+  (cytosol)
   Genes: CCY17725.1

42. ADPribose ribophosphohydrolase, EC 3.6.1.-, 3.6.1.13, 3.6.1.21
   ADPribose + H2O -> AMP + 2 H+ + ribose-5-phosphate  (cytosol)
   Genes: CCY20820.1

43. GTP:pyruvate 2-O-phosphotransferase, EC 2.7.1.40
   Pyruvate + GTP -> GDP + Phosphoenolpyruvate + H+  (cytosol)
   Genes: CCY19787.1

44. ATP:GTP 3'-diphosphotransferase, EC 2.7.6.5
   ATP + GTP -> Guanosine 5'-triphosphate,3'-diphosphate + AMP + 2 H+  (cytosol)
   Genes: CCY18416.1 or CCY16931.1

45. GTP phosphohydrolase (vesicle-releasing), EC 3.6.1.15, 3.6.1.5, 3.6.5.1
   H2O + GTP -> Phosphate + GDP + H+  (cytosol)
   Genes: CCY19278.1 or CCY17527.1

46. 2'-Deoxyadenosine 5'-monophosphate phosphohydrolase, EC 3.1.3.5
   H2O + dAMP -> Phosphate + Deoxyadenosine  (cytosol)
   Genes: CCY17779.1

47. GTP diphosphohydrolase (diphosphate-forming), EC 3.6.1.19, 3.6.1.8
   H2O + GTP -> PPi + 2 H+ + GMP  (cytosol)
   Genes: CCY17388.1

48. 2'-Deoxyguanosine 5'-diphosphate:oxidized-thioredoxin 2'-oxidoreductase, EC 1.17.4.1
   GDP + trdrd -> H2O + dGDP + trdox  (cytosol)
   Genes: CCY19621.1 or CCY17132.1

49. ATP diphosphohydrolase (diphosphate-forming), EC 3.6.1.8
   H2O + ATP -> PPi + AMP + 2 H+  (cytosol)
   Genes: CCY17388.1

50. 2'-Deoxyinosine-5'-triphosphate pyrophosphohydrolase, EC 3.6.1.-, 3.6.1.19
   dITP + H2O -> dIMP + PPi + 2 H+  (cytosol)
   Genes: CCY18003.1

51. 2'-Deoxyadenosine 5'-triphosphate:oxydized-thioredoxin 2'-oxidoreductase, EC 1.17.4.2
   ATP + trdrd -> H2O + dATP + trdox  (cytosol)
   Genes: CCY17092.1 or CCY17018.1 or CCY18049.1

52. rxn04457
   5-Hydroxy-2-oxo-4-ureido-2,5-dihydro-1H-imidazole-5-carboxylate -> (R)-Allantoin + CO2  (cytosol)

53. ATP:GDP phosphotransferase, EC 2.7.4.6
   ATP + GDP -> ADP + GTP  (cytosol)